A KEGG organism pathway
Organism: Campylobacter corcagiensis (Prokaryotes > Bacteria > Campylobacterota > Campylobacter)
The steps and any description are KEGG's general ones. This genome's genes are matched to them by orthology.

## Reaction sequence 1
Step 1: D-Fructose 6-phosphate => D-Glucosamine 6-phosphate. L-Glutamine + D-Fructose 6-phosphate <=> L-Glutamate + D-Glucosamine 6-phosphate (R00768, EC 2.6.1.16). Catalysed by glutamine---fructose-6-phosphate transaminase (isomerizing): glmS (CCORG_0671).
Step 2: D-Glucosamine 6-phosphate => alpha-D-Glucosamine 1-phosphate. alpha-D-Glucosamine 1-phosphate <=> D-Glucosamine 6-phosphate (R02060, EC 5.4.2.10). Catalysed by phosphoglucosamine mutase: glmM (CCORG_0037).
Step 3: alpha-D-Glucosamine 1-phosphate => N-Acetyl-alpha-D-glucosamine 1-phosphate. Acetyl-CoA + alpha-D-Glucosamine 1-phosphate <=> CoA + N-Acetyl-alpha-D-glucosamine 1-phosphate (R05332, EC 2.3.1.157). Catalysed by bifunctional UDP-N-acetylglucosamine pyrophosphorylase / glucosamine-1-phosphate N-acetyltransferase: glmU (CCORG_0943).
Step 4: N-Acetyl-alpha-D-glucosamine 1-phosphate => UDP-N-acetyl-alpha-D-glucosamine. UTP + N-Acetyl-alpha-D-glucosamine 1-phosphate <=> Diphosphate + UDP-N-acetyl-alpha-D-glucosamine (R00416, EC 2.7.7.23). Catalysed by bifunctional UDP-N-acetylglucosamine pyrophosphorylase / glucosamine-1-phosphate N-acetyltransferase: glmU.
Step 5: UDP-N-acetyl-alpha-D-glucosamine => UDP-N-acetyl-3-(1-carboxyvinyl)-D-glucosamine. Phosphoenolpyruvate + UDP-N-acetyl-alpha-D-glucosamine <=> UDP-N-acetyl-3-(1-carboxyvinyl)-D-glucosamine + Orthophosphate (R00660, EC 2.5.1.7). Catalysed by UDP-N-acetylglucosamine 1-carboxyvinyltransferase: murA (CCORG_0861).
Step 6: UDP-N-acetyl-3-(1-carboxyvinyl)-D-glucosamine => UDP-N-acetylmuramate. UDP-N-acetylmuramate + NAD+ <=> UDP-N-acetyl-3-(1-carboxyvinyl)-D-glucosamine + NADH + H+ (R03191, EC 1.3.1.98). Catalysed by UDP-N-acetylmuramate dehydrogenase: murB (CCORG_1571). Alternatively: UDP-N-acetylmuramate + NADP+ <=> UDP-N-acetyl-3-(1-carboxyvinyl)-D-glucosamine + NADPH + H+ (R03192, EC 1.3.1.98). Catalysed by UDP-N-acetylmuramate dehydrogenase: murB.

## Reaction sequence 2
Step 1: Sedoheptulose 7-phosphate <=> D-glycero-beta-D-manno-Heptose 7-phosphate (R05645, EC 5.3.1.28). Catalysed by D-sedoheptulose 7-phosphate isomerase: gmhA (CCORG_1237).
Step 2: D-glycero-beta-D-manno-Heptose 7-phosphate => D-glycero-beta-D-manno-Heptose 1,7-bisphosphate. ATP + D-glycero-beta-D-manno-Heptose 7-phosphate <=> ADP + D-glycero-beta-D-manno-Heptose 1,7-bisphosphate (R05646, EC 2.7.1.167). Catalysed by D-beta-D-heptose 7-phosphate kinase / D-beta-D-heptose 1-phosphate adenosyltransferase: waaE (CCORG_1238).
Step 3: D-glycero-beta-D-manno-Heptose 1,7-bisphosphate => D-glycero-beta-D-manno-Heptose 1-phosphate. D-glycero-beta-D-manno-Heptose 1,7-bisphosphate + H2O <=> D-glycero-beta-D-manno-Heptose 1-phosphate + Orthophosphate (R05647, EC 3.1.3.82). Catalysed by D-glycero-D-manno-heptose 1,7-bisphosphate phosphatase: gmhB (CCORG_1240).
Step 4: D-glycero-beta-D-manno-Heptose 1-phosphate => ADP-D-glycero-beta-D-manno-heptose. ATP + D-glycero-beta-D-manno-Heptose 1-phosphate <=> Diphosphate + ADP-D-glycero-beta-D-manno-heptose (R05644, EC 2.7.7.70). Catalysed by D-beta-D-heptose 7-phosphate kinase / D-beta-D-heptose 1-phosphate adenosyltransferase: waaE.
Step 5: ADP-D-glycero-beta-D-manno-heptose <=> ADP-L-glycero-beta-D-manno-heptose (R05176, EC 5.1.3.20). Catalysed by ADP-L-glycero-D-manno-heptose 6-epimerase: waaD (CCORG_1239).

## Reaction sequence 3
Step 1: D-Ribulose 5-phosphate => D-Arabinose 5-phosphate. D-Arabinose 5-phosphate <=> D-Ribulose 5-phosphate (R01530, EC 5.3.1.13). Catalysed by arabinose-5-phosphate isomerase: kpsF (CCORG_0021).
Step 2: D-Arabinose 5-phosphate => 3-Deoxy-D-manno-octulosonate 8-phosphate. 3-Deoxy-D-manno-octulosonate 8-phosphate + Orthophosphate <=> Phosphoenolpyruvate + D-Arabinose 5-phosphate + H2O (R03254, EC 2.5.1.55). Catalysed by 2-dehydro-3-deoxyphosphooctonate aldolase (KDO 8-P synthase): kdsA (CCORG_0328).
Step 3: 3-Deoxy-D-manno-octulosonate 8-phosphate => 3-Deoxy-D-manno-octulosonate. 3-Deoxy-D-manno-octulosonate 8-phosphate + H2O <=> 3-Deoxy-D-manno-octulosonate + Orthophosphate (R03350, EC 3.1.3.45). Catalysed by 3-deoxy-D-manno-octulosonate 8-phosphate phosphatase (KDO 8-P phosphatase): kdsC (CCORG_0583).
Step 4: 3-Deoxy-D-manno-octulosonate => CMP-3-deoxy-D-manno-octulosonate. CTP + 3-Deoxy-D-manno-octulosonate <=> Diphosphate + CMP-3-deoxy-D-manno-octulosonate (R03351, EC 2.7.7.38). Catalysed by 3-deoxy-manno-octulosonate cytidylyltransferase (CMP-KDO synthetase): kdsB (CCORG_1017).

## Reaction sequence 4
Step 1: UDP-N-acetyl-alpha-D-glucosamine => UDP-2-acetamido-4-dehydro-2,6-dideoxyglucose. UDP-N-acetyl-alpha-D-glucosamine <=> UDP-2-acetamido-4-dehydro-2,6-dideoxyglucose + H2O (R10266, EC 4.2.1.135). Catalysed by UDP-N-acetylglucosamine 4,6-dehydratase: pglF (CCORG_0299).
Step 2: UDP-2-acetamido-4-dehydro-2,6-dideoxyglucose => UDP-2-acetamido-4-amino-2,4,6-trideoxy-alpha-D-glucose. UDP-2-acetamido-4-amino-2,4,6-trideoxy-alpha-D-glucose + 2-Oxoglutarate <=> UDP-2-acetamido-4-dehydro-2,6-dideoxyglucose + L-Glutamate (R04529, EC 2.6.1.34). Catalysed by UDP-N-acetylbacillosamine transaminase: pglE (CCORG_0298).
Step 3: UDP-2-acetamido-4-amino-2,4,6-trideoxy-alpha-D-glucose => UDP-N,N'-diacetylbacillosamine. UDP-2-acetamido-4-amino-2,4,6-trideoxy-alpha-D-glucose + Acetyl-CoA <=> UDP-N,N'-diacetylbacillosamine + CoA (R10099, EC 2.3.1.203). Catalysed by UDP-N-acetylbacillosamine N-acetyltransferase: pglD (CCORG_0296).

## Reaction sequence 5
Step 1: UDP-glucose => UDP-glucuronate. UDP-glucose + H2O + 2 NAD+ <=> UDP-glucuronate + 2 NADH + 2 H+ (R00286, EC 1.1.1.22). Catalysed by UDPglucose 6-dehydrogenase: CCORG_1223.
Step 2: UDP-glucuronate <=> UDP-D-galacturonate (R01385, EC 5.1.3.6). Catalysed by UDP-glucuronate 4-epimerase: CCORG_1224.

## Reaction sequence 6 (genes listed for only part of it)
Step 1: alpha-D-Glucose => alpha-D-Glucose 6-phosphate. Reaction R01786 or R02189. No gene is listed for this step.
Step 2: alpha-D-Glucose 6-phosphate => D-Glucose 1-phosphate. D-Glucose 1-phosphate <=> alpha-D-Glucose 6-phosphate (R00959, EC 5.4.2.2). Catalysed by phosphomannomutase / phosphoglucomutase: CCORG_1185.
Step 3: D-Glucose 1-phosphate => UDP-glucose. UTP + D-Glucose 1-phosphate <=> Diphosphate + UDP-glucose (R00289, EC 2.7.7.9). Catalysed by UTP--glucose-1-phosphate uridylyltransferase: galU (CCORG_1304).

## Reaction sequence 7 (genes listed for only part of it)
Step 1: Sedoheptulose 7-phosphate <=> D-glycero-alpha-D-manno-Heptose 7-phosphate (R09769, EC 5.3.1.28). Catalysed by D-sedoheptulose 7-phosphate isomerase: gmhA.
Step 2: D-glycero-alpha-D-manno-Heptose 7-phosphate => D-glycero-alpha-D-manno-Heptose 1,7-bisphosphate. Reaction R09770. No gene is listed for this step.
Step 3: D-glycero-alpha-D-manno-Heptose 1,7-bisphosphate => D-glycero-alpha-D-manno-Heptose 1-phosphate. D-glycero-alpha-D-manno-Heptose 1,7-bisphosphate + H2O <=> D-glycero-alpha-D-manno-Heptose 1-phosphate + Orthophosphate (R09771, EC 3.1.3.83). Catalysed by D-glycero-D-manno-heptose 1,7-bisphosphate phosphatase: gmhB.
Step 4: D-glycero-alpha-D-manno-Heptose 1-phosphate => GDP-D-glycero-alpha-D-manno-heptose. Reaction R09772. No gene is listed for this step.

## Further reactions
- D-Mannose 6-phosphate <=> D-Mannose 1-phosphate (R01818, EC 5.4.2.8). Catalysed by phosphomannomutase / phosphoglucomutase: CCORG_1185.
- UDP-N-acetyl-alpha-D-glucosamine <=> UDP-N-acetyl-D-mannosamine (R00420, EC 5.1.3.14). Catalysed by UDP-N-acetylglucosamine 2-epimerase (non-hydrolysing): CCORG_1196.
- UDP-glucose <=> UDP-alpha-D-galactose (R00291, EC 5.1.3.2). Catalysed by UDP-glucose 4-epimerase: gne (CCORG_0285).
- alpha-D-Glucose 6-phosphate <=> D-Fructose 6-phosphate (R13199, EC 5.3.1.9). Catalysed by glucose-6-phosphate isomerase: pgi (CCORG_1303).

The pathway described above: Biosynthesis of nucleotide sugars - Campylobacter corcagiensis
KEGG pathway ccor01250
Class: Pathway map

## Modules complete in this genome
- CMP-KDO biosynthesis, ribulose-5P => CMP-KDO (M00063)
- ADP-LDmanHep biosynthesis, sedoheptulose-7P => ADP-LDmanHep (M00064)
- UDP-GlcNAc biosynthesis, prokaryotes, Fru-6P => UDP-GlcNAc (M00909)
- UDP-MurNAc biosynthesis, Fru-6P => UDP-MurNAc (M00995)
- UDP-GlcA/GalA biosynthesis, UDP-Glc => UDP-GlcA => UDP-GalA (M00999)
- UDP-BacNAc4NAc biosynthesis, UDP-GlcNAc => UDP-BacNAc4NAc (M01010)
